1358.0 (lanl/friendlyNets): superpathway of chorismate metabolism
Organism: Lactococcus lactis
4 reactions and 3 genes.
The model file names no subsystems; reactions are grouped by the subsystem or pathway that their identifiers have in BiGG, VMH, KEGG or MetaCyc, so a group may be only a fragment of its pathway.

1. 1,4-dihydroxy-2-naphthoate octaprenyltransferase, EC 2.5.1.74
   1-4-Dihydroxy-2-naphthoate + Farnesylfarnesylgeraniol => 2-Demethylmenaquinol 8 + CO2 + PPi  (cytosol)
   Genes: WP_003130349.1

2. S-adenosylmethione:2-demthylmenaquinole methyltransferase (menaquinone 8), EC 2.1.1.163
   S-Adenosyl-L-methionine + 2-Demethylmenaquinol 8 <=> S-Adenosyl-homocysteine + H+ + Menaquinol 8  (cytosol)
   Genes: WP_015426856.1

3. GTP 7,8-8,9-dihydrolase, EC 3.5.4.16
   H2O + GTP => Formate + H+ + 7,8-Dihydroneopterin 3'-triphosphate  (cytosol)
   Genes: WP_039115398.1

4. 5-demethylubiquinone-8 methyltransferase, EC 2.1.1.64
   S-Adenosyl-L-methionine + 2-Octaprenyl-3-methyl-5-hydroxy-6-methoxy-1,4-benzoquinone => S-Adenosyl-homocysteine + H+ + Ubiquinol-8  (cytosol)